Path2Models BMID000000141133: Various types of N-glycan biosynthesis
Organism: Nitrosococcus halophilus (strain Nc4)
1 reaction and 1 gene.
The model assigns no subsystems; reactions are grouped by the KEGG pathway of their KEGG reaction, so a group may be only a fragment of its pathway. Arrows are two-way because the pipeline did not curate directions.

1. R05976_c, EC 2.4.99.18
   Dolichyl diphosphate + MNXM9288 <-> Protein asparagine + MNXM9308  (intracellular)
   Genes: Nhal_0376